mbry_add_from_modelseed_4.xml_model (xinlia/BuildGEM): Oxidative Phosphorylation
Organism: Methylocystis bryophila
4 reactions.
The model file names no subsystems; reactions are grouped by the subsystem or pathway that their identifiers have in BiGG, VMH, KEGG or MetaCyc, so a group may be only a fragment of its pathway.

reaction | equation | compartment | EC | gene rule | PMID
Nitrate reductase (Menaquinol-8) (periplasm) | Menaquinol 8 [cytosol] + 2 H+ [cytosol] + Nitrate [cytosol] -> H2O [cytosol] + 2 H+ [extracellular space] + Nitrite [cytosol] + Menaquinone 8 [cytosol] | several | - | - | -
Nitrate reductase (Ubiquinol-8) (periplasm) | 2 H+ [cytosol] + Nitrate [cytosol] + Ubiquinol-8 [cytosol] -> H2O [cytosol] + 2 H+ [extracellular space] + Nitrite [cytosol] + Ubiquinone-8 [cytosol] | several | 1.7.99.4 | - | -
hydrogenase (ubiquinone-8: 2 protons) (periplasm) | 2 H+ [cytosol] + H2 [cytosol] + Ubiquinone-8 [cytosol] -> Ubiquinol-8 [cytosol] + 2 H+ [extracellular space] | several | 1.18.99.1 | - | -
NAD(P) transhydrogenase (periplasm) | NADH [cytosol] + NADP [cytosol] + 2 H+ [extracellular space] -> NAD [cytosol] + NADPH [cytosol] + 2 H+ [cytosol] | several | 1.6.1.1 | - | -